Galactose metabolism in an organism or community that the file does not name
Subsystem of lane122s000542_bin.1.s (franciscozorrilla/soil_auxo), a genome-scale metabolic model of an organism or community that the file does not name. It holds 4 reactions and 2 genes.
The model file names no subsystems; reactions are grouped by the subsystem or pathway that their identifiers have in BiGG, VMH, KEGG or MetaCyc, so a group may be only a fragment of its pathway.

reaction | equation | compartment | EC | gene rule | PMID
Galactose-6-phosphate isomerase | D-Galactose 6-phosphate <-> D-Tagatose 6-phosphate | cytosol | - | - | -
CT6PT | CTP + D-Tagatose 6-phosphate -> CDP + H+ + D-Tagatose 1,6-biphosphate | cytosol | - | - | -
Galactose 1 phosphate uridylyltransferase | Alpha-D-Galactose 1-phosphate + H+ + UTP <-> Diphosphate + UDPgalactose | cytosol | 2.7.7.10, 2.7.7.64 | NODE_5_length_236978_cov_173_385697_65 | -
Raffinose galactohydrolase | H2O + Raffinose -> D-Galactose + Sucrose | cytosol | 3.2.1.22 | NODE_1_length_931149_cov_187_710032_565 | -

Genes: NODE_5_length_236978_cov_173_385697_65, NODE_1_length_931149_cov_187_710032_565